Pathway: Metabolic pathways - Symphalangus syndactylus (siamang) (part 2 of 14)
KEGG pathway ssyn01100
Organism: Symphalangus syndactylus (siamang) (Eukaryotes > Animals > Mammals > Primates)
The steps and any description are KEGG's general ones. This genome's genes are matched to them by orthology.

Fatty acid elongation in mitochondria (module M00085, complete in this genome)
9) Hexanoyl-CoA + Acetyl-CoA <=> 3-Oxooctanoyl-CoA. Reaction R04747 (ACAA2, HADHB, ACAA1), as in step 20 of module M00087.
10) 3-Oxooctanoyl-CoA <=> (S)-3-Hydroxyoctanoyl-CoA. Reaction R04745 (HADH, EHHADH, HADHA, 129483408), as in step 19 of module M00087.
11) (S)-3-Hydroxyoctanoyl-CoA <=> trans-Oct-2-enoyl-CoA. Reaction R04746 (ECHS1, EHHADH, HADHA, 129483408), as in step 18 of module M00087.
12) trans-Oct-2-enoyl-CoA <=> Octanoyl-CoA. Octanoyl-CoA + NADP+ <=> trans-Oct-2-enoyl-CoA + NADPH + H+ (R03776, EC 1.3.1.38). Catalysed by mitochondrial enoyl-[acyl-carrier protein] reductase / trans-2-enoyl-CoA reductase: MECR.
13) Octanoyl-CoA + Acetyl-CoA <=> 3-Oxodecanoyl-CoA. Reaction R03778 (ACAA2, HADHB, ACAA1), as in step 16 of module M00087.
14) 3-Oxodecanoyl-CoA <=> (S)-Hydroxydecanoyl-CoA. Reaction R04743 (HADH, EHHADH, HADHA, 129483408), as in step 15 of module M00087.
15) (S)-Hydroxydecanoyl-CoA <=> trans-Dec-2-enoyl-CoA. Reaction R04744 (ECHS1, EHHADH, HADHA, 129483408), as in step 14 of module M00087.
16) trans-Dec-2-enoyl-CoA <=> Decanoyl-CoA. Decanoyl-CoA + NADP+ <=> trans-Dec-2-enoyl-CoA + NADPH + H+ (R04753, EC 1.3.1.38). Catalysed by mitochondrial enoyl-[acyl-carrier protein] reductase / trans-2-enoyl-CoA reductase: MECR.
17) Decanoyl-CoA + Acetyl-CoA <=> 3-Oxododecanoyl-CoA. Reaction R04742 (ACAA2, HADHB, ACAA1), as in step 12 of module M00087.
18) 3-Oxododecanoyl-CoA <=> (S)-3-Hydroxydodecanoyl-CoA. Reaction R04741 (HADH, EHHADH, HADHA, 129483408), as in step 11 of module M00087.
19) (S)-3-Hydroxydodecanoyl-CoA <=> 2-trans-Dodecenoyl-CoA. Reaction R04170 (ECHS1, EHHADH, HADHA, 129483408), as in step 10 of module M00087.
20) 2-trans-Dodecenoyl-CoA <=> Lauroyl-CoA. Lauroyl-CoA + NADP+ <=> 2-trans-Dodecenoyl-CoA + NADPH + H+ (R03856, EC 1.3.1.38). Catalysed by mitochondrial enoyl-[acyl-carrier protein] reductase / trans-2-enoyl-CoA reductase: MECR.
21) Lauroyl-CoA + Acetyl-CoA <=> 3-Oxotetradecanoyl-CoA. Reaction R03858 (ACAA2, HADHB, ACAA1), as in step 8 of module M00087.
22) 3-Oxotetradecanoyl-CoA <=> (S)-3-Hydroxytetradecanoyl-CoA. Reaction R04739 (HADH, EHHADH, HADHA, 129483408), as in step 7 of module M00087.
23) (S)-3-Hydroxytetradecanoyl-CoA <=> trans-Tetradec-2-enoyl-CoA. Reaction R04740 (ECHS1, EHHADH, HADHA, 129483408), as in step 6 of module M00087.
24) trans-Tetradec-2-enoyl-CoA <=> Tetradecanoyl-CoA. Tetradecanoyl-CoA + NADP+ <=> trans-Tetradec-2-enoyl-CoA + NADPH + H+ (R03989, EC 1.3.1.38). Catalysed by mitochondrial enoyl-[acyl-carrier protein] reductase / trans-2-enoyl-CoA reductase: MECR.
25) Tetradecanoyl-CoA + Acetyl-CoA <=> 3-Oxopalmitoyl-CoA. Reaction R03991 (ACAA2, HADHB, ACAA1), as in step 4 of module M00087.
26) 3-Oxopalmitoyl-CoA <=> (S)-3-Hydroxyhexadecanoyl-CoA. Reaction R04737 (HADH, EHHADH, HADHA, 129483408), as in step 3 of module M00087.
27) (S)-3-Hydroxyhexadecanoyl-CoA <=> trans-Hexadec-2-enoyl-CoA. Reaction R04738 (ECHS1, EHHADH, HADHA, 129483408), as in step 2 of module M00087.
28) trans-Hexadec-2-enoyl-CoA <=> Palmitoyl-CoA. Palmitoyl-CoA + NADP+ <=> trans-Hexadec-2-enoyl-CoA + NADPH + H+ (R01278, EC 1.3.1.38). Catalysed by mitochondrial enoyl-[acyl-carrier protein] reductase / trans-2-enoyl-CoA reductase: MECR.

Cholesterol biosynthesis, FPP => cholesterol (module M00101, complete in this genome)
1) trans,trans-Farnesyl diphosphate <=> Presqualene diphosphate. 2 trans,trans-Farnesyl diphosphate <=> Diphosphate + Presqualene diphosphate (R00702, EC 2.5.1.21). Catalysed by farnesyl-diphosphate farnesyltransferase: FDFT1 (129487404).
2) Presqualene diphosphate <=> Squalene. Presqualene diphosphate + NADPH + H+ <=> Diphosphate + Squalene + NADP+ (R02872, EC 2.5.1.21). Catalysed by farnesyl-diphosphate farnesyltransferase: FDFT1.
3) Squalene <=> (S)-2,3-Epoxysqualene. Squalene + Oxygen + [Reduced NADPH---hemoprotein reductase] <=> (S)-2,3-Epoxysqualene + [Oxidized NADPH---hemoprotein reductase] + H2O (R02874, EC 1.14.14.17). Catalysed by squalene monooxygenase: SQLE (129486799).
4) (S)-2,3-Epoxysqualene <=> Lanosterol (R03199, EC 5.4.99.7). Catalysed by lanosterol synthase: LSS (129483120).
5) Lanosterol <=> 4,4-Dimethyl-5alpha-cholesta-8,14,24-trien-3beta-ol. Lanosterol + 3 [Reduced NADPH---hemoprotein reductase] + 3 Oxygen <=> 4,4-Dimethyl-5alpha-cholesta-8,14,24-trien-3beta-ol + Formate + 3 [Oxidized NADPH---hemoprotein reductase] + 4 H2O (R05640, EC 1.14.14.154). Catalysed by sterol 14alpha-demethylase: CYP51A1 (129479508).
6) 4,4-Dimethyl-5alpha-cholesta-8,14,24-trien-3beta-ol <=> 14-Demethyllanosterol. 14-Demethyllanosterol + NADP+ <=> 4,4-Dimethyl-5alpha-cholesta-8,14,24-trien-3beta-ol + NADPH + H+ (R05639, EC 1.3.1.70). Catalysed by Delta14-sterol reductase: TM7SF2 (129467093); Delta14-sterol reductase (lamin-B receptor): LBR (129458096).
7) 14-Demethyllanosterol <=> 4alpha-Methylzymosterol-4-carboxylate. 14-Demethyllanosterol + 6 Ferrocytochrome b5 + 3 Oxygen + 6 H+ <=> 4alpha-Methylzymosterol-4-carboxylate + 6 Ferricytochrome b5 + 4 H2O (R07509, EC 1.14.18.9). Catalysed by methylsterol monooxygenase: MSMO1 (129481215).
8) 4alpha-Methylzymosterol-4-carboxylate <=> 3-Keto-4-methylzymosterol. 4alpha-Methylzymosterol-4-carboxylate + NADP+ <=> 3-Keto-4-methylzymosterol + NADPH + H+ + CO2 (R07494, EC 1.1.1.170). Catalysed by sterol-4alpha-carboxylate 3-dehydrogenase (decarboxylating): NSDHL (129475663).
9) 3-Keto-4-methylzymosterol <=> 4alpha-Methylzymosterol. 3-Keto-4-methylzymosterol + NADPH + H+ <=> 4alpha-Methylzymosterol + NADP+ (R07495, EC 1.1.1.270). Catalysed by 17beta-estradiol 17-dehydrogenase / 3beta-hydroxysteroid 3-dehydrogenase: HSD17B7 (134734501).
10) 4alpha-Methylzymosterol <=> 4alpha-Carboxy-5alpha-cholesta-8,24-dien-3beta-ol. 4alpha-Methylzymosterol + 6 Ferrocytochrome b5 + 3 Oxygen + 6 H+ <=> 4alpha-Carboxy-5alpha-cholesta-8,24-dien-3beta-ol + 6 Ferricytochrome b5 + 4 H2O (R12403, EC 1.14.18.9). Catalysed by methylsterol monooxygenase: MSMO1.
11) 4alpha-Carboxy-5alpha-cholesta-8,24-dien-3beta-ol <=> Zymosterone. 4alpha-Carboxy-5alpha-cholesta-8,24-dien-3beta-ol + NADP+ <=> Zymosterone + NADPH + H+ + CO2 (R12404, EC 1.1.1.170). Catalysed by sterol-4alpha-carboxylate 3-dehydrogenase (decarboxylating): NSDHL.
12) Zymosterone <=> Zymosterol. Zymosterone + NADPH + H+ <=> Zymosterol + NADP+ (R12405, EC 1.1.1.270). Catalysed by 17beta-estradiol 17-dehydrogenase / 3beta-hydroxysteroid 3-dehydrogenase: HSD17B7.
13) Zymosterol <=> 5alpha-Cholest-8-en-3beta-ol. Zymosterol + NADPH + H+ <=> 5alpha-Cholest-8-en-3beta-ol + NADP+ (R07498, EC 1.3.1.72). Catalysed by Delta24-sterol reductase: DHCR24 (129458348).
14) 5alpha-Cholest-8-en-3beta-ol <=> Lathosterol. Lathosterol <=> 5alpha-Cholest-8-en-3beta-ol (R03353, EC 5.3.3.5). Catalysed by cholestenol Delta-isomerase: EBP (129476246).
15) Lathosterol <=> 7-Dehydrocholesterol. Lathosterol + 2 Ferrocytochrome b5 + Oxygen + 2 H+ <=> 7-Dehydrocholesterol + 2 Ferricytochrome b5 + 2 H2O (R07215, EC 1.14.19.20). Catalysed by Delta7-sterol 5-desaturase: SC5D (129479788).
16) 7-Dehydrocholesterol <=> Cholesterol. Cholesterol + NAD+ <=> 7-Dehydrocholesterol + NADH + H+ (R01451, EC 1.3.1.21). Catalysed by 7-dehydrocholesterol reductase: DHCR7 (129479015). Alternatively: Cholesterol + NADP+ <=> 7-Dehydrocholesterol + NADPH + H+ (R01456, EC 1.3.1.21). Catalysed by 7-dehydrocholesterol reductase: DHCR7.

N-glycan precursor biosynthesis (module M00055, complete in this genome)
1) Dolichyl phosphate <=> N-Acetyl-D-glucosaminyldiphosphodolichol. UDP-N-acetyl-alpha-D-glucosamine + Dolichyl phosphate <=> UMP + N-Acetyl-D-glucosaminyldiphosphodolichol (R05969, EC 2.7.8.15). Catalysed by UDP-N-acetylglucosamine--dolichyl-phosphate N-acetylglucosaminephosphotransferase: DPAGT1 (129479761).
2) N-Acetyl-D-glucosaminyldiphosphodolichol <=> N,N'-Chitobiosyldiphosphodolichol. UDP-N-acetyl-D-glucosamine + N-Acetyl-D-glucosaminyldiphosphodolichol <=> UDP + N,N'-Chitobiosyldiphosphodolichol (R05970, EC 2.4.1.141). Catalysed by beta-1,4-N-acetylglucosaminyltransferase: ALG13 (129475218); beta-1,4-N-acetylglucosaminyltransferase: ALG14 (134734119).
3) N,N'-Chitobiosyldiphosphodolichol <=> (GlcNAc)2 (Man)1 (PP-Dol)1. GDP-D-mannose + N,N'-Chitobiosyldiphosphodolichol <=> GDP + G00003 (R05972, EC 2.4.1.142). Catalysed by beta-1,4-mannosyltransferase: ALG1 (129461478).
4) (GlcNAc)2 (Man)1 (PP-Dol)1 <=> (GlcNAc)2 (Man)2 (PP-Dol)1. GDP-D-mannose + G00003 <=> GDP + G00004 (R05973, EC 2.4.1.132). Catalysed by alpha-1,3/alpha-1,6-mannosyltransferase: ALG2 (129479110).
5) (GlcNAc)2 (Man)2 (PP-Dol)1 <=> (GlcNAc)2 (Man)3 (PP-Dol)1. GDP-D-mannose + G00004 <=> GDP + G00005 (R06238, EC 2.4.1.257). Catalysed by alpha-1,3/alpha-1,6-mannosyltransferase: ALG2.
6) (GlcNAc)2 (Man)3 (PP-Dol)1 <=> (GlcNAc)2 (Man)4 (PP-Dol)1. G00005 + GDP-D-mannose <=> G10526 + GDP (R06127, EC 2.4.1.131). Catalysed by alpha-1,2-mannosyltransferase: ALG11 (129464019).
7) (GlcNAc)2 (Man)4 (PP-Dol)1 <=> (GlcNAc)2 (Man)5 (PP-Dol)1. G10526 + GDP-D-mannose <=> G00006 + GDP (R06128, EC 2.4.1.131). Catalysed by alpha-1,2-mannosyltransferase: ALG11.
8) (GlcNAc)2 (Man)5 (PP-Dol)1 <=> (GlcNAc)2 (Man)6 (PP-Dol)1. Dolichyl phosphate D-mannose + G00006 <=> Dolichyl phosphate + G10595 (R06258, EC 2.4.1.258). Catalysed by alpha-1,3-mannosyltransferase: 129464657, ALG3 (134733145).
9) (GlcNAc)2 (Man)6 (PP-Dol)1 <=> (GlcNAc)2 (Man)7 (PP-Dol)1. Dolichyl phosphate D-mannose + G10595 <=> Dolichyl phosphate + G10596 (R06259, EC 2.4.1.259). Catalysed by alpha-1,2-mannosyltransferase: ALG9 (129479639).
10) (GlcNAc)2 (Man)7 (PP-Dol)1 <=> (GlcNAc)2 (Man)8 (PP-Dol)1. Dolichyl phosphate D-mannose + G10596 <=> Dolichyl phosphate + G10597 (R06260, EC 2.4.1.260). Catalysed by alpha-1,6-mannosyltransferase: ALG12 (129468413).
11) (GlcNAc)2 (Man)8 (PP-Dol)1 <=> (GlcNAc)2 (Man)9 (PP-Dol)1. Dolichyl phosphate D-mannose + G10597 <=> Dolichyl phosphate + G00007 (R06261, EC 2.4.1.261). Catalysed by alpha-1,2-mannosyltransferase: ALG9.
12) From the substrate of step 1: Dolichyl phosphate <=> Dolichyl beta-D-glucosyl phosphate. UDP-glucose + Dolichyl phosphate <=> UDP + Dolichyl beta-D-glucosyl phosphate (R01005, EC 2.4.1.117). Catalysed by dolichyl-phosphate beta-glucosyltransferase: ALG5 (129464072).
13) Dolichyl beta-D-glucosyl phosphate + (GlcNAc)2 (Man)9 (PP-Dol)1 <=> (Glc)1 (GlcNAc)2 (Man)9 (PP-Dol)1. Dolichyl D-glucosyl phosphate + G00007 <=> Dolichyl phosphate + G10598 (R06262, EC 2.4.1.267). Catalysed by alpha-1,3-glucosyltransferase: ALG6 (129458639).
14) (Glc)1 (GlcNAc)2 (Man)9 (PP-Dol)1 <=> (Glc)2 (GlcNAc)2 (Man)9 (PP-Dol)1. Dolichyl D-glucosyl phosphate + G10598 <=> Dolichyl phosphate + G10599 (R06263, EC 2.4.1.265). Catalysed by alpha-1,3-glucosyltransferase: ALG8 (129484670).
15) (Glc)2 (GlcNAc)2 (Man)9 (PP-Dol)1 <=> (Glc)3 (GlcNAc)2 (Man)9 (PP-Dol)1. Dolichyl D-glucosyl phosphate + G10599 <=> Dolichyl phosphate + G00008 (R06264, EC 2.4.1.256). Catalysed by alpha-1,2-glucosyltransferase: 129465464, 129483164.

Citrate cycle (TCA cycle, Krebs cycle) (module M00009, complete in this genome)
1) Acetyl-CoA + Oxaloacetate <=> Citrate. Citrate + CoA <=> Acetyl-CoA + H2O + Oxaloacetate (R00351, EC 2.3.3.1). Catalysed by citrate synthase: CS (129465165).
2) Citrate <=> Isocitrate. Citrate <=> cis-Aconitate + H2O (R01325, EC 4.2.1.3). Catalysed by aconitate hydratase: ACO2 (129468042), ACO1 (129479384). Then: Isocitrate <=> cis-Aconitate + H2O (R01900, EC 4.2.1.3). Catalysed by aconitate hydratase: ACO2, ACO1. Alternatively: Citrate <=> Isocitrate (R01324, EC 4.2.1.3). Catalysed by aconitate hydratase: ACO2, ACO1.
3) Isocitrate <=> 2-Oxoglutarate. Isocitrate + NADP+ <=> Oxalosuccinate + NADPH + H+ (R01899, EC 1.1.1.42). Catalysed by isocitrate dehydrogenase: IDH2 (129482068), IDH1 (129488349), 129492849. Then: Oxalosuccinate <=> 2-Oxoglutarate + CO2 (R00268, EC 1.1.1.42). Catalysed by isocitrate dehydrogenase: IDH2, IDH1, 129492849. Alternatively: Isocitrate + NADP+ <=> 2-Oxoglutarate + CO2 + NADPH + H+ (R00267, EC 1.1.1.42). Catalysed by isocitrate dehydrogenase: IDH2, IDH1, 129492849. Alternatively: Isocitrate + NAD+ <=> 2-Oxoglutarate + CO2 + NADH + H+ (R00709, EC 1.1.1.41). Catalysed by isocitrate dehydrogenase (NAD+): IDH3B (129474099), IDH3G (129475240), IDH3A (129482194).
4) 2-Oxoglutarate + Enzyme N6-(lipoyl)lysine => [Dihydrolipoyllysine-residue succinyltransferase] S-succinyldihydrolipoyllysine. 2-Oxoglutarate + Thiamin diphosphate <=> 3-Carboxy-1-hydroxypropyl-ThPP + CO2 (R00621, EC 1.2.4.2). Catalysed by 2-oxoglutarate dehydrogenase E1 component: OGDHL (129480877), OGDH (129489960). Then: 3-Carboxy-1-hydroxypropyl-ThPP + Enzyme N6-(lipoyl)lysine <=> [Dihydrolipoyllysine-residue succinyltransferase] S-succinyldihydrolipoyllysine + Thiamin diphosphate (R03316, EC 1.2.4.2). Catalysed by 2-oxoglutarate dehydrogenase E1 component: OGDHL, OGDH. Alternatively: 2-Oxoglutarate + Enzyme N6-(lipoyl)lysine <=> [Dihydrolipoyllysine-residue succinyltransferase] S-succinyldihydrolipoyllysine + CO2 (R01700, EC 1.2.4.2). Catalysed by 2-oxoglutarate dehydrogenase E1 component: OGDHL, OGDH.
5) [Dihydrolipoyllysine-residue succinyltransferase] S-succinyldihydrolipoyllysine => Succinyl-CoA + Enzyme N6-(dihydrolipoyl)lysine. Succinyl-CoA + Enzyme N6-(dihydrolipoyl)lysine <=> CoA + [Dihydrolipoyllysine-residue succinyltransferase] S-succinyldihydrolipoyllysine (R02570, EC 2.3.1.61). Catalysed by 2-oxoglutarate dehydrogenase E2 component (dihydrolipoamide succinyltransferase): DLST (129487650).
6) Enzyme N6-(dihydrolipoyl)lysine <=> Enzyme N6-(lipoyl)lysine. Enzyme N6-(dihydrolipoyl)lysine + NAD+ <=> Enzyme N6-(lipoyl)lysine + NADH + H+ (R07618, EC 1.8.1.4). Catalysed by dihydrolipoyl dehydrogenase: DLD (129484887).
7) Succinyl-CoA <=> Succinate. GTP + Succinate + CoA <=> GDP + Orthophosphate + Succinyl-CoA (R00432, EC 6.2.1.4). Catalysed by succinyl-CoA synthetase alpha subunit: SUCLG1 (129463113); succinyl-CoA synthetase beta subunit: SUCLA2 (129463438), SUCLG2 (129471298). Alternatively: ITP + Succinate + CoA <=> IDP + Orthophosphate + Succinyl-CoA (R00727, EC 6.2.1.4). Catalysed by succinyl-CoA synthetase alpha subunit: SUCLG1; succinyl-CoA synthetase beta subunit: SUCLA2, SUCLG2.
8) Succinate <=> Fumarate. Quinone + Succinate <=> Hydroquinone + Fumarate (R02164, EC 1.3.5.1). Catalysed by succinate dehydrogenase (ubiquinone) flavoprotein subunit: SDHA (129464751), 129464979, 134732860; succinate dehydrogenase (ubiquinone) iron-sulfur subunit: SDHB (129472527); succinate dehydrogenase (ubiquinone) cytochrome b560 subunit: SDHC (134734479); succinate dehydrogenase (ubiquinone) membrane anchor subunit: 129462762, SDHD (129479658), 129485040.
9) Fumarate <=> (S)-Malate. (S)-Malate <=> Fumarate + H2O (R01082, EC 4.2.1.2). Catalysed by fumarate hydratase, class II: FH (129458111).
10) (S)-Malate <=> Oxaloacetate. (S)-Malate + NAD+ <=> Oxaloacetate + NADH + H+ (R00342, EC 1.1.1.37). Catalysed by malate dehydrogenase: MDH1 (129462002); malate dehydrogenase: MDH2 (129489743).

Pentose phosphate pathway (Pentose phosphate cycle) (module M00004, complete in this genome)
1) beta-D-Glucose 6-phosphate <=> D-Glucono-1,5-lactone 6-phosphate. beta-D-Glucose 6-phosphate + NADP+ <=> D-Glucono-1,5-lactone 6-phosphate + NADPH + H+ (R02736, EC 1.1.1.363, 1.1.1.49). Catalysed by glucose-6-phosphate 1-dehydrogenase: G6PD (129476168); hexose-6-phosphate dehydrogenase: H6PD (129472624). Alternatively: beta-D-Glucose 6-phosphate + NAD+ <=> D-Glucono-1,5-lactone 6-phosphate + NADH + H+ (R10907, EC 1.1.1.363). Catalysed by glucose-6-phosphate 1-dehydrogenase: G6PD.
2) D-Glucono-1,5-lactone 6-phosphate <=> 6-Phospho-D-gluconate. D-Glucono-1,5-lactone 6-phosphate + H2O <=> 6-Phospho-D-gluconate (R02035, EC 3.1.1.31). Catalysed by 6-phosphogluconolactonase: PGLS (129460857); hexose-6-phosphate dehydrogenase: H6PD.
3) 6-Phospho-D-gluconate <=> D-Ribulose 5-phosphate. 6-Phospho-D-gluconate + NADP+ <=> D-Ribulose 5-phosphate + CO2 + NADPH + H+ (R01528, EC 1.1.1.44). Catalysed by 6-phosphogluconate dehydrogenase: PGD (129472337). Alternatively: 6-Phospho-D-gluconate + NAD+ <=> D-Ribulose 5-phosphate + CO2 + NADH + H+ (R10221, EC 1.1.1.343). Catalysed by 6-phosphogluconate dehydrogenase: PGD.
4) D-Ribulose 5-phosphate <=> D-Xylulose 5-phosphate (R01529, EC 5.1.3.1). Catalysed by ribulose-phosphate 3-epimerase: RPEL1 (129466776), RPE (129488369).
5) From the product of step 3: D-Ribulose 5-phosphate <=> D-Ribose 5-phosphate. D-Ribose 5-phosphate <=> D-Ribulose 5-phosphate (R01056, EC 5.3.1.6). Catalysed by ribose 5-phosphate isomerase A: RPIA (129461740).
6) D-Ribose 5-phosphate + D-Xylulose 5-phosphate <=> Sedoheptulose 7-phosphate + D-Glyceraldehyde 3-phosphate. Sedoheptulose 7-phosphate + D-Glyceraldehyde 3-phosphate <=> D-Ribose 5-phosphate + D-Xylulose 5-phosphate (R01641, EC 2.2.1.1). Catalysed by transketolase: TKTL1 (129475478), TKT (129480513), TKTL2 (129481197), 129493446.
7) Sedoheptulose 7-phosphate + D-Glyceraldehyde 3-phosphate <=> D-Erythrose 4-phosphate + D-Fructose 6-phosphate (R08575, EC 2.2.1.2). Catalysed by transaldolase: TALDO1 (129471475).
8) D-Erythrose 4-phosphate + D-Xylulose 5-phosphate <=> D-Fructose 6-phosphate + D-Glyceraldehyde 3-phosphate. D-Fructose 6-phosphate + D-Glyceraldehyde 3-phosphate <=> D-Erythrose 4-phosphate + D-Xylulose 5-phosphate (R01067, EC 2.2.1.1). Catalysed by transketolase: TKTL1, TKT, TKTL2, 129493446.
9) D-Fructose 6-phosphate <=> alpha-D-Glucose 6-phosphate. alpha-D-Glucose 6-phosphate <=> D-Fructose 6-phosphate (R13199, EC 5.3.1.9). Catalysed by glucose-6-phosphate isomerase: GPI (129460645).
10) alpha-D-Glucose 6-phosphate <=> beta-D-Glucose 6-phosphate (R02739, EC 5.3.1.9). Catalysed by glucose-6-phosphate isomerase: GPI.

Glycolysis (Embden-Meyerhof pathway), glucose => pyruvate (module M00001, complete in this genome)
1) alpha-D-Glucose <=> alpha-D-Glucose 6-phosphate. ATP + alpha-D-Glucose <=> ADP + alpha-D-Glucose 6-phosphate (R01786, EC 2.7.1.1, 2.7.1.2). Catalysed by hexokinase: HK2 (129461764), 129475469, HKDC1 (129480585), HK1 (129480586), HK3 (129485964); glucokinase: GCK (129489968). Alternatively: alpha-D-Glucose + ADP <=> alpha-D-Glucose 6-phosphate + AMP (R09085, EC 2.7.1.147). Catalysed by ADP-dependent glucokinase: ADPGK (129482290).
2) alpha-D-Glucose 6-phosphate <=> D-Fructose 6-phosphate. Reaction R13199 (GPI), as in step 9 of module M00004.
3) D-Fructose 6-phosphate <=> D-Fructose 1,6-bisphosphate. ATP + D-Fructose 6-phosphate <=> ADP + D-Fructose 1,6-bisphosphate (R00756, EC 2.7.1.11). Catalysed by 6-phosphofructokinase 1: PFKL (129483073), PFKM (129491155), PFKP (129491818).
4) D-Fructose 1,6-bisphosphate <=> Glycerone phosphate + D-Glyceraldehyde 3-phosphate (R01068, EC 4.1.2.13). Catalysed by fructose-bisphosphate aldolase, class I: ALDOC (129470661), ALDOB (129479093), ALDOA (129492525).
5) Glycerone phosphate <=> D-Glyceraldehyde 3-phosphate. D-Glyceraldehyde 3-phosphate <=> Glycerone phosphate (R01015, EC 5.3.1.1). Catalysed by triosephosphate isomerase (TIM): TPI1 (129483457).
6) D-Glyceraldehyde 3-phosphate <=> 3-Phospho-D-glyceroyl phosphate. D-Glyceraldehyde 3-phosphate + Orthophosphate + NAD+ <=> 3-Phospho-D-glyceroyl phosphate + NADH + H+ (R01061, EC 1.2.1.12). Catalysed by glyceraldehyde 3-phosphate dehydrogenase (phosphorylating): GAPDH (129483483), 129488774, 129488790, 129491599, 134732968; glyceraldehyde-3-phosphate dehydrogenase (phosphorylating), spermatogenic: GAPDHS (129461152).
7) 3-Phospho-D-glyceroyl phosphate <=> 3-Phospho-D-glycerate. ATP + 3-Phospho-D-glycerate <=> ADP + 3-Phospho-D-glyceroyl phosphate (R01512, EC 2.7.2.3). Catalysed by phosphoglycerate kinase: PGK2 (129473406), PGK1 (129476487).
8) 3-Phospho-D-glycerate <=> 2-Phospho-D-glycerate. 2-Phospho-D-glycerate <=> 3-Phospho-D-glycerate (R01518, EC 5.4.2.11). Catalysed by 2,3-bisphosphoglycerate-dependent phosphoglycerate mutase: PGAM1 (129468235), 129485233, PGAM2 (129489975), 129490429; bisphosphoglycerate/phosphoglycerate mutase: BPGM (129485029).
9) 2-Phospho-D-glycerate <=> Phosphoenolpyruvate. 2-Phospho-D-glycerate <=> Phosphoenolpyruvate + H2O (R00658, EC 4.2.1.11). Catalysed by enolase 1/2/3: ENO3 (129470127), ENO1 (129472626), 129479689, ENO2 (129483455); enolase 4: ENO4 (129465665).
10) Phosphoenolpyruvate <=> Pyruvate. ATP + Pyruvate <=> ADP + Phosphoenolpyruvate (R00200, EC 2.7.1.40). Catalysed by pyruvate kinase: 129466482, PKM (129482300); pyruvate kinase isozymes R/L: PKLR (134734397).

O-glycan biosynthesis, mannose type (core M3) (module M00872, complete in this genome)
1) Dolichyl phosphate D-mannose + [Protein]-L-serine <=> (Man)1 (Ser/Thr)1. Dolichyl phosphate D-mannose + [Protein]-L-serine <=> Dolichyl phosphate + G13027 (R07620, EC 2.4.1.109). Catalysed by dolichyl-phosphate-mannose-protein mannosyltransferase: POMT1 (129478763), POMT2 (129487603).
2) (Man)1 (Ser/Thr)1 <=> (GlcNAc)1 (Man)1 (Ser/Thr)1. UDP-N-acetyl-D-glucosamine + G13027 <=> UDP + G13087 (R11407, EC 2.4.1.312). Catalysed by protein O-mannose beta-1,4-N-acetylglucosaminyltransferase: POMGNT2 (129483540).
3) (GlcNAc)1 (Man)1 (Ser/Thr)1 <=> O-mannose core M3. G13087 + UDP-N-acetyl-D-galactosamine <=> O-mannose core M3 + UDP (R12292, EC 2.4.1.313). Catalysed by beta-1,3-N-acetylgalactosaminyltransferase 2: B3GALNT2 (129458217).
4) O-mannose core M3 <=> Phospho-core M3. O-mannose core M3 + ATP <=> Phospho-core M3 + ADP (R12293, EC 2.7.1.183). Catalysed by glycoprotein-mannosyl O6-kinase: POMK (129491567).
5) New starting compound: CTP + D-Ribitol 5-phosphate <=> CDP-ribitol. CTP + D-Ribitol 5-phosphate <=> Diphosphate + CDP-ribitol (R02921, EC 2.7.7.40). Catalysed by D-ribitol-5-phosphate cytidylyltransferase: CRPPA (129479435).
6) CDP-ribitol + Phospho-core M3 <=> (GalNAc)1 (GlcNAc)1 (Man)1 (Rib-ol)1 (P)2 (Ser/Thr)1. Phospho-core M3 + CDP-ribitol <=> G13093 + CMP (R12294, EC 2.7.8.-). Catalysed by fukutin: 129479063.
7) (GalNAc)1 (GlcNAc)1 (Man)1 (Rib-ol)1 (P)2 (Ser/Thr)1 <=> (GalNAc)1 (GlcNAc)1 (Man)1 (Rib-ol)2 (P)3 (Ser/Thr)1. G13093 + CDP-ribitol <=> G13094 + CMP (R12295, EC 2.7.8.-). Catalysed by fukutin-related protein: FKRP (129459362).
8) (GalNAc)1 (GlcNAc)1 (Man)1 (Rib-ol)2 (P)3 (Ser/Thr)1 <=> (GalNAc)1 (GlcNAc)1 (Man)1 (Rib-ol)2 (Xyl)1 (P)3 (Ser/Thr)1. UDP-D-xylose + G13094 <=> UDP + G13095 (R12244, EC 2.4.2.61). Catalysed by alpha-dystroglycan beta1,4-xylosyltransferase: RXYLT1 (129466897).
9) (GalNAc)1 (GlcNAc)1 (Man)1 (Rib-ol)2 (Xyl)1 (P)3 (Ser/Thr)1 <=> (GalNAc)1 (GlcA)1 (GlcNAc)1 (Man)1 (Rib-ol)2 (Xyl)1 (P)3 (Ser/Thr)1. G13095 + UDP-D-glucuronate <=> G13096 + UDP (R12296, EC 2.4.1.-). Catalysed by beta-1,4-glucuronyltransferase 1: B4GAT1 (129473619).
10) (GalNAc)1 (GlcA)1 (GlcNAc)1 (Man)1 (Rib-ol)2 (Xyl)1 (P)3 (Ser/Thr)1 <=> (GalNAc)1 (GlcA)1 (GlcNAc)1 (Man)1 (Rib-ol)2 (Xyl)2 (P)3 (Ser/Thr)1. G13096 + UDP-D-xylose <=> G13097 + UDP (R12297, EC 2.4.2.-). Catalysed by glycosyltransferase-like protein LARGE: LARGE1 (129468658), LARGE2 (129484180).
11) (GalNAc)1 (GlcA)1 (GlcNAc)1 (Man)1 (Rib-ol)2 (Xyl)2 (P)3 (Ser/Thr)1 <=> (GalNAc)1 (GlcA)2 (GlcNAc)1 (Man)1 (Rib-ol)2 (Xyl)2 (P)3 (Ser/Thr)1. G13097 + UDP-D-glucuronate <=> G13098 + UDP (R12298, EC 2.4.1.-). Catalysed by glycosyltransferase-like protein LARGE: LARGE1, LARGE2.

De novo purine biosynthesis, PRPP + glutamine => IMP (module M00048, complete in this genome)
1) 5-Phospho-alpha-D-ribose 1-diphosphate + L-Glutamine <=> 5-Phosphoribosylamine. 5-Phosphoribosylamine + Diphosphate + L-Glutamate <=> L-Glutamine + 5-Phospho-alpha-D-ribose 1-diphosphate + H2O (R01072, EC 2.4.2.14). Catalysed by amidophosphoribosyltransferase: PPAT (129490998).
2) 5-Phosphoribosylamine <=> 5'-Phosphoribosylglycinamide. ATP + 5-Phosphoribosylamine + Glycine <=> ADP + Orthophosphate + 5'-Phosphoribosylglycinamide (R04144, EC 6.3.4.13). Catalysed by phosphoribosylamine--glycine ligase / phosphoribosylglycinamide formyltransferase / phosphoribosylformylglycinamidine cyclo-ligase: GART (129482937).
3) 5'-Phosphoribosylglycinamide <=> 5'-Phosphoribosyl-N-formylglycinamide. 10-Formyltetrahydrofolate + 5'-Phosphoribosylglycinamide <=> Tetrahydrofolate + 5'-Phosphoribosyl-N-formylglycinamide (R04325, EC 2.1.2.2). Catalysed by phosphoribosylamine--glycine ligase / phosphoribosylglycinamide formyltransferase / phosphoribosylformylglycinamidine cyclo-ligase: GART.
4) 5'-Phosphoribosyl-N-formylglycinamide <=> 2-(Formamido)-N1-(5'-phosphoribosyl)acetamidine. ATP + 5'-Phosphoribosyl-N-formylglycinamide + L-Glutamine + H2O <=> ADP + Orthophosphate + 2-(Formamido)-N1-(5'-phosphoribosyl)acetamidine + L-Glutamate (R04463, EC 6.3.5.3). Catalysed by phosphoribosylformylglycinamidine synthase: PFAS (129469918).
5) 2-(Formamido)-N1-(5'-phosphoribosyl)acetamidine <=> Aminoimidazole ribotide. ATP + 2-(Formamido)-N1-(5'-phosphoribosyl)acetamidine <=> ADP + Orthophosphate + Aminoimidazole ribotide (R04208, EC 6.3.3.1). Catalysed by phosphoribosylamine--glycine ligase / phosphoribosylglycinamide formyltransferase / phosphoribosylformylglycinamidine cyclo-ligase: GART.
6) Aminoimidazole ribotide <=> 5-Carboxyamino-1-(5-phospho-D-ribosyl)imidazole. Reaction R07404. No gene is listed for this step.
7) 5-Carboxyamino-1-(5-phospho-D-ribosyl)imidazole <=> 1-(5-Phospho-D-ribosyl)-5-amino-4-imidazolecarboxylate. Reaction R07405. No gene is listed for this step.
- Alternative to steps 6-7: Aminoimidazole ribotide <=> 1-(5-Phospho-D-ribosyl)-5-amino-4-imidazolecarboxylate. 1-(5-Phospho-D-ribosyl)-5-amino-4-imidazolecarboxylate <=> Aminoimidazole ribotide + CO2 (R04209, EC 4.1.1.21). Catalysed by phosphoribosylaminoimidazole carboxylase / phosphoribosylaminoimidazole-succinocarboxamide synthase: 129462621, PAICS (129490997).
8) 1-(5-Phospho-D-ribosyl)-5-amino-4-imidazolecarboxylate <=> 1-(5'-Phosphoribosyl)-5-amino-4-(N-succinocarboxamide)-imidazole. ATP + 1-(5-Phospho-D-ribosyl)-5-amino-4-imidazolecarboxylate + L-Aspartate <=> ADP + Orthophosphate + 1-(5'-Phosphoribosyl)-5-amino-4-(N-succinocarboxamide)-imidazole (R04591, EC 6.3.2.6). Catalysed by phosphoribosylaminoimidazole carboxylase / phosphoribosylaminoimidazole-succinocarboxamide synthase: 129462621, PAICS.
9) 1-(5'-Phosphoribosyl)-5-amino-4-(N-succinocarboxamide)-imidazole <=> 1-(5'-Phosphoribosyl)-5-amino-4-imidazolecarboxamide. 1-(5'-Phosphoribosyl)-5-amino-4-(N-succinocarboxamide)-imidazole <=> Fumarate + 1-(5'-Phosphoribosyl)-5-amino-4-imidazolecarboxamide (R04559, EC 4.3.2.2). Catalysed by adenylosuccinate lyase: ADSL (129467887).
10) 1-(5'-Phosphoribosyl)-5-amino-4-imidazolecarboxamide <=> 1-(5'-Phosphoribosyl)-5-formamido-4-imidazolecarboxamide. 10-Formyltetrahydrofolate + 1-(5'-Phosphoribosyl)-5-amino-4-imidazolecarboxamide <=> Tetrahydrofolate + 1-(5'-Phosphoribosyl)-5-formamido-4-imidazolecarboxamide (R04560, EC 2.1.2.3). Catalysed by phosphoribosylaminoimidazolecarboxamide formyltransferase / IMP cyclohydrolase: ATIC (129488394).
11) 1-(5'-Phosphoribosyl)-5-formamido-4-imidazolecarboxamide <=> IMP. IMP + H2O <=> 1-(5'-Phosphoribosyl)-5-formamido-4-imidazolecarboxamide (R01127, EC 3.5.4.10). Catalysed by phosphoribosylaminoimidazolecarboxamide formyltransferase / IMP cyclohydrolase: ATIC.

Lysine degradation, lysine => saccharopine => acetoacetyl-CoA (module M00032, complete in this genome)
1) L-Lysine <=> N6-(L-1,3-Dicarboxypropyl)-L-lysine. N6-(L-1,3-Dicarboxypropyl)-L-lysine + NADP+ + H2O <=> L-Lysine + 2-Oxoglutarate + NADPH + H+ (R00716, EC 1.5.1.8). Catalysed by alpha-aminoadipic semialdehyde synthase: AASS (129484945).
2) N6-(L-1,3-Dicarboxypropyl)-L-lysine <=> L-2-Aminoadipate 6-semialdehyde. N6-(L-1,3-Dicarboxypropyl)-L-lysine + NAD+ + H2O <=> L-Glutamate + L-2-Aminoadipate 6-semialdehyde + NADH + H+ (R02313, EC 1.5.1.9). Catalysed by alpha-aminoadipic semialdehyde synthase: AASS.
3) L-2-Aminoadipate 6-semialdehyde <=> L-2-Aminoadipate. L-2-Aminoadipate 6-semialdehyde + NAD+ + H2O <=> L-2-Aminoadipate + NADH + H+ (R03102, EC 1.2.1.31). Catalysed by aldehyde dehydrogenase family 7 member A1: ALDH7A1 (129493236). Alternatively: L-2-Aminoadipate 6-semialdehyde + NADP+ + H2O <=> L-2-Aminoadipate + NADPH + H+ (R03103, EC 1.2.1.31). Catalysed by aldehyde dehydrogenase family 7 member A1: ALDH7A1.
4) L-2-Aminoadipate <=> 2-Oxoadipate. L-2-Aminoadipate + 2-Oxoglutarate <=> 2-Oxoadipate + L-Glutamate (R01939, EC 2.6.1.39). Catalysed by kynurenine/2-aminoadipate aminotransferase: AADAT (129481237).
5) 2-Oxoadipate + Enzyme N6-(lipoyl)lysine => [Dihydrolipoyllysine-residue succinyltransferase] S-glutaryldihydrolipoyllysine. 2-Oxoadipate + Enzyme N6-(lipoyl)lysine <=> [Dihydrolipoyllysine-residue succinyltransferase] S-glutaryldihydrolipoyllysine + CO2 (R01940, EC 1.2.4.-). Catalysed by 2-oxoadipate dehydrogenase E1 component: DHTKD1 (129491928). Alternatively: 2-Oxoadipate + Thiamin diphosphate <=> 4-Carboxy-1-hydroxybutyryl-ThPP + CO2 (R13166, EC 1.2.4.-). Catalysed by 2-oxoadipate dehydrogenase E1 component: DHTKD1. Then: 4-Carboxy-1-hydroxybutyryl-ThPP + Enzyme N6-(lipoyl)lysine <=> [Dihydrolipoyllysine-residue succinyltransferase] S-glutaryldihydrolipoyllysine + Thiamin diphosphate (R13167, EC 1.2.4.-). Catalysed by 2-oxoadipate dehydrogenase E1 component: DHTKD1.
6) [Dihydrolipoyllysine-residue succinyltransferase] S-glutaryldihydrolipoyllysine => Glutaryl-CoA. Glutaryl-CoA + Enzyme N6-(dihydrolipoyl)lysine <=> CoA + [Dihydrolipoyllysine-residue succinyltransferase] S-glutaryldihydrolipoyllysine (R02571, EC 2.3.1.61). Catalysed by 2-oxoglutarate dehydrogenase E2 component (dihydrolipoamide succinyltransferase): DLST.
- Alternative to steps 5-6: 2-Oxoadipate <=> Glutaryl-CoA. 2-Oxoadipate + CoA + NAD+ <=> Glutaryl-CoA + CO2 + NADH + H+ (R01933, EC 1.2.1.-). Catalysed by dihydrolipoyl dehydrogenase: DLD; 2-oxoglutarate dehydrogenase E2 component (dihydrolipoamide succinyltransferase): DLST; 2-oxoadipate dehydrogenase E1 component: DHTKD1.
7) New starting compound: Enzyme N6-(dihydrolipoyl)lysine <=> Enzyme N6-(lipoyl)lysine. Reaction R07618 (DLD), as in step 6 of module M00009.
